One subsystem of 2702.95 (emmamglass/Gardnerella_Pangenome), a genome-scale metabolic model of Gardnerella vaginalis: 8 reactions and 14 genes.
The model file names no subsystems; reactions are grouped by the subsystem or pathway that their identifiers have in BiGG, VMH, KEGG or MetaCyc, so a group may be only a fragment of its pathway.
Gene identifiers with a prefix, such as bpsp:AH67_00735, appear to be sequence matches in KEGG and can belong to other species.

reaction | equation | compartment | EC | gene rule | PMID
Digalactosyl-diacylglycerol galactohydrolase | 2,3-Di-O-acyl-1-O-(6-O-alpha-D-galactosyl-beta-D-galactosyl)-D- glycerol + H2O <=> MGDG + alpha-D-Galactose | cytosol | 3.2.1.22 | bpsp:AH67_00735 or sij:SCIP_0052 | -
Monoacylglycerol Acylhydrolase | Glyceride + H2O <=> Carboxylic acid + H+ + Glycerol | cytosol | 3.1.1.23, 3.1.1.79 | nbr:O3I_011180 | -
Sn-Glycerol-3-Phosphate Phosphohydrolase | Glycerol-3-phosphate + H2O => Glycerol + Phosphate | cytosol | 3.1.3.21 | pdo:PSDT_0519 or goq:ACH46_11765 | -
Phosphatidylglycerol:Membrane-Derived-Oligosaccharide-D-Glucose Glycerophosphotransferase | Diglucosyl-diacylglycerol + Phosphatidylglycerol <=> Glycerophosphoglycoglycerolipid + 1,2-Diacyl-sn-glycerol | cytosol | 2.7.8.20 | kzo:NCTC404_02140 | -
ATP:1,2-diacylglycerol 3-phosphotransferase | 1,2-Diacyl-sn-glycerol + ATP <=> ADP + H+ + 1,2-diacyl-sn-glycerol 3-phosphate | cytosol | 2.7.1.107 | sij:SCIP_0359 or apr:Apre_0330 or anm:GFC28_1522 | -
Acyl-Coa:1-Acyl-Sn-Glycerol-3-Phosphate 2-O-Acyltransferase | CoA + 2 H+ + 1,2-diacyl-sn-glycerol 3-phosphate <=> 1-Acyl-sn-glycerol 3-phosphate + Acyl-CoA | cytosol | 2.3.1.51 | bbv:HMPREF9228_0700 or gar:AOZ07_07455 | -
acyl-CoA:sn-glycerol-3-phosphate 1-O-acyltransferase | Glycerol-3-phosphate + H+ + Acyl-CoA <=> CoA + 1-Acyl-sn-glycerol 3-phosphate | cytosol | 2.3.1.15 | nba:CUN60_11540 | -
UDPglucose:1,2-diacylglycerol 3-D-glucosyltransferase | UDP-glucose + 1,2-Diacyl-sn-glycerol <=> Glcbeta1->3acyl2Gro + UDP | cytosol | 2.4.1.157, 2.4.1.336 | bpsc:BBPC_0432 or mpz:Marpi_0366 | -

Subsystem: Glycerolipid metabolism